One subsystem of Astrocyte with PAP GSMM (SchroederLabWSU/ecMMU1868-TPS), a genome-scale metabolic model of Mus musculus: 6163 reactions and 291 genes (part 2 of 38).

158. Major Facilitator(MFS) TCDB:2.A.1.14.6 (reversible)
   Chloride [cytoplasm] + 0.019994 prot_E9PVD7 [cytoplasm] → Chloride [extracellular]
   Genes: Cftr
   Rhea 29823, 29824; MetaNetX MNXR96797

159. Transport of L-Arginine into the intestinal cells by ATB0 transporter
   L-Arginine [extracellular] + Chloride [extracellular] + 2 Sodium [extracellular] + 2.48043 prot_Q9JMA9 [cytoplasm] → L-Arginine [cytoplasm] + Chloride [cytoplasm] + 2 Sodium [cytoplasm]
   Genes: Slc6a14
   MetaNetX MNXR95939

160. Arginine/ornithine antiporter (reversible)
   L-Arginine [cytoplasm] + Ornithine [extracellular] + 0.24205 prot_A0A1D5RMA4 [cytoplasm] → L-Arginine [extracellular] + Ornithine [cytoplasm]
   Genes: Slc7a6
   Rhea 34991, 34992; MetaNetX MNXR95946

161. Arginine Transport by B0At3
   L-Arginine [extracellular] + Chloride [extracellular] + Sodium [extracellular] + 0.336005 prot_O88576 [cytoplasm] + 0.121678 prot_Q9ESG4 [cytoplasm] → L-Arginine [cytoplasm] + Chloride [cytoplasm] + Sodium [cytoplasm]
   Genes: Slc6a18 and Cltrn

162. ARGtiDF (reversible)
   L-Arginine [cytoplasm] + 2.1057 prot_Q3UTL4 [cytoplasm] → L-Arginine [extracellular]
   Genes: Slc7a1
   Rhea 32143, 32144; MetaNetX MNXR95951

163. Arginine/Lysine exchanger (Arg in)
   L-Arginine [extracellular] + L-Lysine [cytoplasm] + 0.0358097 prot_A0A1D5RMA4 [cytoplasm] + 0.298988 prot_P10852 [cytoplasm] → L-Arginine [cytoplasm] + L-Lysine [extracellular]
   Genes: Slc7a6 and Slc3a2
   MetaNetX MNXR95944

164. ARGtiDF (reversible)
   L-Arginine [cytoplasm] + 1.54845 prot_E9QJY0 [cytoplasm] → L-Arginine [extracellular]
   Genes: Slc7a2
   Rhea 32143, 32144; MetaNetX MNXR95951

165. Transport by Y+Lat-2 into Extracellular Space
   N(1)-Acetylspermidine [cytoplasm] + L-Arginine [extracellular] + 0.0358097 prot_A0A1D5RMA4 [cytoplasm] + 0.298988 prot_P10852 [cytoplasm] → N(1)-Acetylspermidine [extracellular] + L-Arginine [cytoplasm]
   Genes: Slc7a6 and Slc3a2

166. ARGtiDF (reversible)
   L-Arginine [cytoplasm] + 3.55455 prot_P70423 [cytoplasm] → L-Arginine [extracellular]
   Genes: Slc7a3
   Rhea 32143, 32144; MetaNetX MNXR95951

167. Arginine/ornithine antiporter
   L-Arginine [extracellular] + Ornithine [cytoplasm] + 0.24205 prot_A0A1D5RMA4 [cytoplasm] → L-Arginine [cytoplasm] + Ornithine [extracellular]
   Genes: Slc7a6
   Rhea 34991, 34992; MetaNetX MNXR95946

168. Transport of Glutamine by y+LAT1 or y+LAT2 with co-transporter of h in small intestine and kidney
   L-Arginine [cytoplasm] + L-Glutamine [extracellular] + Proton [extracellular] + 0.0358097 prot_A0A1D5RMA4 [cytoplasm] + 0.298988 prot_P10852 [cytoplasm] → L-Arginine [extracellular] + L-Glutamine [cytoplasm] + Proton [cytoplasm]
   Genes: Slc3a2 and Slc7a6
   MetaNetX MNXR100264

169. L-arginine transport in via sodium symport
   L-Arginine [extracellular] + Sodium [extracellular] + 2.48043 prot_Q9JMA9 [cytoplasm] → L-Arginine [cytoplasm] + Sodium [cytoplasm]
   Genes: Slc6a14
   MetaNetX MNXR95955

170. Transport of Glutamine by y+LAT1 or y+LAT2 with co-transporter of h in small intestine and kidney
   L-Arginine [cytoplasm] + L-Glutamine [extracellular] + Proton [extracellular] + 0.100433 prot_A0A0G2JE10 [cytoplasm] + 0.298988 prot_P10852 [cytoplasm] → L-Arginine [extracellular] + L-Glutamine [cytoplasm] + Proton [cytoplasm]
   Genes: Slc7a7 and Slc3a2
   MetaNetX MNXR100264

171. ARGtiDF
   L-Arginine [extracellular] + 2.1057 prot_Q3UTL4 [cytoplasm] → L-Arginine [cytoplasm]
   Genes: Slc7a1
   Rhea 32143, 32144; MetaNetX MNXR95951

172. Transport of L-Histidine by y+LAT1 or y+LAT2 transporters in small intestine and kidney
   L-Arginine [cytoplasm] + L-Histidine [extracellular] + Sodium [extracellular] + 0.0358097 prot_A0A1D5RMA4 [cytoplasm] + 0.298988 prot_P10852 [cytoplasm] → L-Arginine [extracellular] + L-Histidine [cytoplasm] + Sodium [cytoplasm]
   Genes: Slc3a2 and Slc7a6
   MetaNetX MNXR100650

173. ARGtiDF
   L-Arginine [extracellular] + 1.54845 prot_E9QJY0 [cytoplasm] → L-Arginine [cytoplasm]
   Genes: Slc7a2
   Rhea 32143, 32144; MetaNetX MNXR95951

174. Transport of L-Histidine by y+LAT1 or y+LAT2 transporters in small intestine and kidney
   L-Arginine [cytoplasm] + L-Histidine [extracellular] + Sodium [extracellular] + 0.100433 prot_A0A0G2JE10 [cytoplasm] + 0.298988 prot_P10852 [cytoplasm] → L-Arginine [extracellular] + L-Histidine [cytoplasm] + Sodium [cytoplasm]
   Genes: Slc7a7 and Slc3a2
   MetaNetX MNXR100650

175. ARGtiDF
   L-Arginine [extracellular] + 3.55455 prot_P70423 [cytoplasm] → L-Arginine [cytoplasm]
   Genes: Slc7a3
   Rhea 32143, 32144; MetaNetX MNXR95951

176. Transport of Histidine by y+LAT1 or y+LAT2 with co-transporter of h in small intestine and kidney
   L-Arginine [cytoplasm] + Proton [extracellular] + L-Histidine [extracellular] + 0.0358097 prot_A0A1D5RMA4 [cytoplasm] + 0.298988 prot_P10852 [cytoplasm] → L-Arginine [extracellular] + Proton [cytoplasm] + L-Histidine [cytoplasm]
   Genes: Slc3a2 and Slc7a6
   MetaNetX MNXR100651

177. Putrescine Export via Putrescine/Arginine Exchanger
   L-Arginine [extracellular] + 0.100433 prot_A0A0G2JE10 [cytoplasm] + 0.298988 prot_P10852 [cytoplasm] + Putrescine [cytoplasm] → L-Arginine [cytoplasm] + Putrescine [extracellular]
   Genes: Slc3a2 and Slc7a7

178. Transport of Histidine by y+LAT1 or y+LAT2 with co-transporter of h in small intestine and kidney
   L-Arginine [cytoplasm] + Proton [extracellular] + L-Histidine [extracellular] + 0.100433 prot_A0A0G2JE10 [cytoplasm] + 0.298988 prot_P10852 [cytoplasm] → L-Arginine [extracellular] + Proton [cytoplasm] + L-Histidine [cytoplasm]
   Genes: Slc7a7 and Slc3a2
   MetaNetX MNXR100651

179. Y+LAT2 Utilized transport
   L-Arginine [extracellular] + L-Histidine [cytoplasm] + 0.24205 prot_A0A1D5RMA4 [cytoplasm] → L-Arginine [cytoplasm] + L-Histidine [extracellular]
   Genes: Slc7a6
   MetaNetX MNXR105610

180. Transport of Leucine by y+LAT1 or y+LAT2 with co-transporter of h in small intestine and kidney
   L-Arginine [cytoplasm] + Proton [extracellular] + L-Leucine [extracellular] + 0.0358097 prot_A0A1D5RMA4 [cytoplasm] + 0.298988 prot_P10852 [cytoplasm] → L-Arginine [extracellular] + Proton [cytoplasm] + L-Leucine [cytoplasm]
   Genes: Slc3a2 and Slc7a6
   MetaNetX MNXR101059

181. Y+LAT2 Utilized transport
   L-Arginine [extracellular] + L-Citrulline [cytoplasm] + 0.24205 prot_A0A1D5RMA4 [cytoplasm] → L-Arginine [cytoplasm] + L-Citrulline [extracellular]
   Genes: Slc7a6
   MetaNetX MNXR105611

182. Transport of Leucine by y+LAT1 or y+LAT2 with co-transporter of h in small intestine and kidney
   L-Arginine [cytoplasm] + Proton [extracellular] + L-Leucine [extracellular] + 0.100433 prot_A0A0G2JE10 [cytoplasm] + 0.298988 prot_P10852 [cytoplasm] → L-Arginine [extracellular] + Proton [cytoplasm] + L-Leucine [cytoplasm]
   Genes: Slc7a7 and Slc3a2
   MetaNetX MNXR101059

183. Amino Acid-Polyamine-Organocation (APC) TCDB:2.A.3.8.15
   L-Arginine [extracellular] + Glycine [cytoplasm] + 0.643035 prot_F7AUJ6 [cytoplasm] → L-Arginine [cytoplasm] + Glycine [extracellular]
   Genes: Slc7a9
   MetaNetX MNXR105919

184. Transport of Methionine by y+LAT1 or y+LAT2 with co-transporter of h in small intestine and kidney
   L-Arginine [cytoplasm] + Proton [extracellular] + L-Methionine [extracellular] + 0.0358097 prot_A0A1D5RMA4 [cytoplasm] + 0.298988 prot_P10852 [cytoplasm] → L-Arginine [extracellular] + Proton [cytoplasm] + L-Methionine [cytoplasm]
   Genes: Slc3a2 and Slc7a6
   MetaNetX MNXR101494

185. Amino Acid-Polyamine-Organocation (APC) TCDB:2.A.3.8.15
   L-Arginine [extracellular] + L-Glutamine [cytoplasm] + 0.0868611 prot_F7AUJ6 [cytoplasm] → L-Arginine [cytoplasm] + L-Glutamine [extracellular]
   Genes: Slc7a9
   MetaNetX MNXR105921

186. Transport of Methionine by y+LAT1 or y+LAT2 with co-transporter of h in small intestine and kidney
   L-Arginine [cytoplasm] + Proton [extracellular] + L-Methionine [extracellular] + 0.100433 prot_A0A0G2JE10 [cytoplasm] + 0.298988 prot_P10852 [cytoplasm] → L-Arginine [extracellular] + Proton [cytoplasm] + L-Methionine [cytoplasm]
   Genes: Slc7a7 and Slc3a2
   MetaNetX MNXR101494

187. Amino Acid-Polyamine-Organocation (APC) TCDB:2.A.3.8.15
   L-Arginine [extracellular] + 0.643035 prot_F7AUJ6 [cytoplasm] + L-Serine [cytoplasm] → L-Arginine [cytoplasm] + L-Serine [extracellular]
   Genes: Slc7a9
   MetaNetX MNXR105922

188. Transport of Phenylalanine by y+LAT1 or y+LAT2 with co-transporter of h in small intestine and kidney
   L-Arginine [cytoplasm] + Proton [extracellular] + L-Phenylalanine [extracellular] + 0.0358097 prot_A0A1D5RMA4 [cytoplasm] + 0.298988 prot_P10852 [cytoplasm] → L-Arginine [extracellular] + Proton [cytoplasm] + L-Phenylalanine [cytoplasm]
   Genes: Slc3a2 and Slc7a6
   MetaNetX MNXR102638

189. Amino Acid-Polyamine-Organocation (APC) TCDB:2.A.3.8.15
   L-Arginine [extracellular] + L-Methionine [cytoplasm] + 0.561071 prot_F7AUJ6 [cytoplasm] → L-Arginine [cytoplasm] + L-Methionine [extracellular]
   Genes: Slc7a9
   MetaNetX MNXR105923

190. Transport of Phenylalanine by y+LAT1 or y+LAT2 with co-transporter of h in small intestine and kidney
   L-Arginine [cytoplasm] + Proton [extracellular] + L-Phenylalanine [extracellular] + 0.100433 prot_A0A0G2JE10 [cytoplasm] + 0.298988 prot_P10852 [cytoplasm] → L-Arginine [extracellular] + Proton [cytoplasm] + L-Phenylalanine [cytoplasm]
   Genes: Slc7a7 and Slc3a2
   MetaNetX MNXR102638

191. Amino Acid-Polyamine-Organocation (APC) TCDB:2.A.3.8.15
   L-Arginine [extracellular] + 0.643035 prot_F7AUJ6 [cytoplasm] + L-Tryptophan [cytoplasm] → L-Arginine [cytoplasm] + L-Tryptophan [extracellular]
   Genes: Slc7a9
   MetaNetX MNXR105924

192. Y+LAT2 Utilized transport (reversible)
   L-Arginine [cytoplasm] + L-Histidine [extracellular] + 0.24205 prot_A0A1D5RMA4 [cytoplasm] → L-Arginine [extracellular] + L-Histidine [cytoplasm]
   Genes: Slc7a6
   MetaNetX MNXR105610

193. Amino Acid-Polyamine-Organocation (APC) TCDB:2.A.3.8.15
   L-Arginine [extracellular] + L-Phenylalanine [cytoplasm] + 0.142818 prot_F7AUJ6 [cytoplasm] → L-Arginine [cytoplasm] + L-Phenylalanine [extracellular]
   Genes: Slc7a9
   MetaNetX MNXR105925

194. Y+LAT2 Utilized transport (reversible)
   L-Arginine [cytoplasm] + L-Citrulline [extracellular] + 0.24205 prot_A0A1D5RMA4 [cytoplasm] → L-Arginine [extracellular] + L-Citrulline [cytoplasm]
   Genes: Slc7a6
   MetaNetX MNXR105611

195. Amino Acid-Polyamine-Organocation (APC) TCDB:2.A.3.8.15
   L-Arginine [extracellular] + 0.643035 prot_F7AUJ6 [cytoplasm] + L-Tyrosine [cytoplasm] → L-Arginine [cytoplasm] + L-Tyrosine [extracellular]
   Genes: Slc7a9
   MetaNetX MNXR105926

196. Y+LAT2 Utilized transport
   L-Arginine [cytoplasm] + Glycine [extracellular] + Sodium [extracellular] + 0.24205 prot_A0A1D5RMA4 [cytoplasm] → L-Arginine [extracellular] + Glycine [cytoplasm] + Sodium [cytoplasm]
   Genes: Slc7a6
   MetaNetX MNXR105825

197. Amino Acid-Polyamine-Organocation (APC) TCDB:2.A.3.8.15
   L-Arginine [extracellular] + L-Cysteine [cytoplasm] + 0.643035 prot_F7AUJ6 [cytoplasm] → L-Arginine [cytoplasm] + L-Cysteine [extracellular]
   Genes: Slc7a9
   MetaNetX MNXR105927

198. Y+LAT2 Utilized transport
   L-Alanine [extracellular] + L-Arginine [cytoplasm] + Sodium [extracellular] + 0.24205 prot_A0A1D5RMA4 [cytoplasm] → L-Alanine [cytoplasm] + L-Arginine [extracellular] + Sodium [cytoplasm]
   Genes: Slc7a6
   MetaNetX MNXR105830

199. Amino Acid-Polyamine-Organocation (APC) TCDB:2.A.3.8.15
   L-Arginine [extracellular] + L-Leucine [cytoplasm] + 0.643035 prot_F7AUJ6 [cytoplasm] → L-Arginine [cytoplasm] + L-Leucine [extracellular]
   Genes: Slc7a9
   MetaNetX MNXR105928

200. Y+LAT2 Utilized transport
   L-Arginine [cytoplasm] + L-Glutamine [extracellular] + Sodium [extracellular] + 0.24205 prot_A0A1D5RMA4 [cytoplasm] → L-Arginine [extracellular] + L-Glutamine [cytoplasm] + Sodium [cytoplasm]
   Genes: Slc7a6
   MetaNetX MNXR105835

201. Amino Acid-Polyamine-Organocation (APC) TCDB:2.A.3.8.15
   L-Arginine [extracellular] + L-Proline [cytoplasm] + 0.0457531 prot_F7AUJ6 [cytoplasm] → L-Arginine [cytoplasm] + L-Proline [extracellular]
   Genes: Slc7a9
   MetaNetX MNXR105929

202. Y+LAT2 Utilized transport
   L-Arginine [cytoplasm] + Sodium [extracellular] + 0.24205 prot_A0A1D5RMA4 [cytoplasm] + L-Serine [extracellular] → L-Arginine [extracellular] + Sodium [cytoplasm] + L-Serine [cytoplasm]
   Genes: Slc7a6
   MetaNetX MNXR105839

203. Amino Acid-Polyamine-Organocation (APC) TCDB:2.A.3.8.15
   L-Arginine [extracellular] + L-Asparagine [cytoplasm] + 0.643035 prot_F7AUJ6 [cytoplasm] → L-Arginine [cytoplasm] + L-Asparagine [extracellular]
   Genes: Slc7a9
   MetaNetX MNXR105930

204. Y+LAT2 Utilized transport
   L-Arginine [cytoplasm] + L-Methionine [extracellular] + Sodium [extracellular] + 0.24205 prot_A0A1D5RMA4 [cytoplasm] → L-Arginine [extracellular] + L-Methionine [cytoplasm] + Sodium [cytoplasm]
   Genes: Slc7a6
   MetaNetX MNXR105844

205. Amino Acid-Polyamine-Organocation (APC) TCDB:2.A.3.8.15
   L-Arginine [extracellular] + 0.643035 prot_F7AUJ6 [cytoplasm] + L-Valine [cytoplasm] → L-Arginine [cytoplasm] + L-Valine [extracellular]
   Genes: Slc7a9
   MetaNetX MNXR105931

206. Y+LAT2 Utilized transport
   L-Arginine [cytoplasm] + Sodium [extracellular] + 0.24205 prot_A0A1D5RMA4 [cytoplasm] + L-Tryptophan [extracellular] → L-Arginine [extracellular] + Sodium [cytoplasm] + L-Tryptophan [cytoplasm]
   Genes: Slc7a6
   MetaNetX MNXR105849

207. Amino Acid-Polyamine-Organocation (APC) TCDB:2.A.3.8.15
   L-Arginine [extracellular] + 0.643035 prot_F7AUJ6 [cytoplasm] + L-Threonine [cytoplasm] → L-Arginine [cytoplasm] + L-Threonine [extracellular]
   Genes: Slc7a9
   MetaNetX MNXR105932

208. Y+LAT2 Utilized transport
   L-Arginine [cytoplasm] + Sodium [extracellular] + L-Phenylalanine [extracellular] + 0.205266 prot_A0A1D5RMA4 [cytoplasm] → L-Arginine [extracellular] + Sodium [cytoplasm] + L-Phenylalanine [cytoplasm]
   Genes: Slc7a6
   MetaNetX MNXR105854

209. Amino Acid-Polyamine-Organocation (APC) TCDB:2.A.3.8.15
   L-Arginine [extracellular] + L-Homoserine [cytoplasm] + 0.643035 prot_F7AUJ6 [cytoplasm] → L-Arginine [cytoplasm] + L-Homoserine [extracellular]
   Genes: Slc7a9
   MetaNetX MNXR105933

210. Y+LAT2 Utilized transport
   L-Arginine [cytoplasm] + Sodium [extracellular] + 0.24205 prot_A0A1D5RMA4 [cytoplasm] + L-Tyrosine [extracellular] → L-Arginine [extracellular] + Sodium [cytoplasm] + L-Tyrosine [cytoplasm]
   Genes: Slc7a6
   MetaNetX MNXR105859

211. Amino Acid-Polyamine-Organocation (APC) TCDB:2.A.3.8.15
   L-Arginine [extracellular] + L-Isoleucine [cytoplasm] + 0.643035 prot_F7AUJ6 [cytoplasm] → L-Arginine [cytoplasm] + L-Isoleucine [extracellular]
   Genes: Slc7a9
   MetaNetX MNXR105934

212. Y+LAT2 Utilized transport
   L-Arginine [cytoplasm] + L-Cysteine [extracellular] + Sodium [extracellular] + 0.24205 prot_A0A1D5RMA4 [cytoplasm] → L-Arginine [extracellular] + L-Cysteine [cytoplasm] + Sodium [cytoplasm]
   Genes: Slc7a6
   MetaNetX MNXR105864

213. L-cysteine/L-asparagine Na-dependent exchange (Asn-L in)
   L-Asparagine [extracellular] + L-Cysteine [cytoplasm] + Sodium [extracellular] + 5.21957 prot_Q3UFR4 [cytoplasm] → L-Asparagine [cytoplasm] + L-Cysteine [extracellular] + Sodium [cytoplasm]
   Genes: Slc1a5
   MetaNetX MNXR96054

214. Transport of L-Asparagine into the cell and efflux of L-Phenylalanine out of the cell by LAT2 on the basolateral surfaces of kidney and intestine and Amino Acid-Polyamine-Organocation (APC) TCDB:2.A.3.8.1 (reversible)
   L-Asparagine [cytoplasm] + L-Phenylalanine [extracellular] + 8.96439 prot_Q9QXW9 [cytoplasm] → L-Asparagine [extracellular] + L-Phenylalanine [cytoplasm]
   Genes: Slc7a8
   MetaNetX MNXR96058

215. Transport of L-Asparagine into the intestinal cells by ATB0 transporter
   L-Asparagine [extracellular] + Chloride [extracellular] + 2 Sodium [extracellular] + 6.49357 prot_Q9JMA9 [cytoplasm] → L-Asparagine [cytoplasm] + Chloride [cytoplasm] + 2 Sodium [cytoplasm]
   Genes: Slc6a14
   MetaNetX MNXR96053

216. Asparagine transport (Na, H coupled) (reversible)
   L-Asparagine [cytoplasm] + Proton [extracellular] + 2 Sodium [cytoplasm] + 24.5851 prot_Q3U1J0 [cytoplasm] → L-Asparagine [extracellular] + Proton [cytoplasm] + 2 Sodium [extracellular]
   Genes: Slc38a5
   MetaNetX MNXR96068

217. Asparagine Transport by B0At3
   L-Asparagine [extracellular] + Chloride [extracellular] + Sodium [extracellular] + 0.863382 prot_O88576 [cytoplasm] + 0.312658 prot_Q9ESG4 [cytoplasm] → L-Asparagine [cytoplasm] + Chloride [cytoplasm] + Sodium [cytoplasm]
   Genes: Slc6a18 and Cltrn

218. Asparagine transport (Na, H coupled) (reversible)
   L-Asparagine [cytoplasm] + Proton [extracellular] + 2 Sodium [cytoplasm] + 5.27578 prot_Q9DCP2 [cytoplasm] → L-Asparagine [extracellular] + Proton [cytoplasm] + 2 Sodium [extracellular]
   Genes: Slc38a3
   MetaNetX MNXR96068

219. L-glutamine/L-asparagine Na-dependent exchange (Asn-L in)
   L-Asparagine [extracellular] + L-Glutamine [cytoplasm] + Sodium [extracellular] + 2.86207 prot_Q3UFR4 [cytoplasm] → L-Asparagine [cytoplasm] + L-Glutamine [extracellular] + Sodium [cytoplasm]
   Genes: Slc1a5
   MetaNetX MNXR96055

220. L-cysteine/L-asparagine Na-dependent exchange (Cys-L in)
   L-Asparagine [cytoplasm] + L-Cysteine [extracellular] + Sodium [extracellular] + 5.21957 prot_Q3UFR4 [cytoplasm] → L-Asparagine [extracellular] + L-Cysteine [cytoplasm] + Sodium [cytoplasm]
   Genes: Slc1a5
   MetaNetX MNXR96989

221. Transport of L-Asparagine into the cell and efflux of L-Phenylalanine out of the cell by LAT2 on the basolateral surfaces of kidney and intestine and Amino Acid-Polyamine-Organocation (APC) TCDB:2.A.3.8.1
   L-Asparagine [extracellular] + L-Phenylalanine [cytoplasm] + 8.96439 prot_Q9QXW9 [cytoplasm] → L-Asparagine [cytoplasm] + L-Phenylalanine [extracellular]
   Genes: Slc7a8
   MetaNetX MNXR96058

222. L-glutamine/L-asparagine Na-dependent exchange (Gln-L in)
   L-Asparagine [cytoplasm] + L-Glutamine [extracellular] + Sodium [extracellular] + 2.86207 prot_Q3UFR4 [cytoplasm] → L-Asparagine [extracellular] + L-Glutamine [cytoplasm] + Sodium [cytoplasm]
   Genes: Slc1a5
   MetaNetX MNXR100247

223. L-serine/L-asparagine Na-dependent exchange (Asn-L in)
   L-Asparagine [extracellular] + Sodium [extracellular] + 5.21957 prot_Q3UFR4 [cytoplasm] + L-Serine [cytoplasm] → L-Asparagine [cytoplasm] + Sodium [cytoplasm] + L-Serine [extracellular]
   Genes: Slc1a5
   MetaNetX MNXR96061

224. L-serine/L-asparagine Na-dependent exchange (Ser-L in)
   L-Asparagine [cytoplasm] + Sodium [extracellular] + 5.21957 prot_Q3UFR4 [cytoplasm] + L-Serine [extracellular] → L-Asparagine [extracellular] + Sodium [cytoplasm] + L-Serine [cytoplasm]
   Genes: Slc1a5
   MetaNetX MNXR104331

225. L-threonine/L-asparagine Na-dependent exchange (Asn-L in)
   L-Asparagine [extracellular] + Sodium [extracellular] + 5.21957 prot_Q3UFR4 [cytoplasm] + L-Threonine [cytoplasm] → L-Asparagine [cytoplasm] + Sodium [cytoplasm] + L-Threonine [extracellular]
   Genes: Slc1a5
   MetaNetX MNXR96062

226. L-threonine/L-asparagine Na-dependent exchange (Thr-L in)
   L-Asparagine [cytoplasm] + Sodium [extracellular] + 5.21957 prot_Q3UFR4 [cytoplasm] + L-Threonine [extracellular] → L-Asparagine [extracellular] + Sodium [cytoplasm] + L-Threonine [cytoplasm]
   Genes: Slc1a5
   MetaNetX MNXR104836

227. L-asparagine transport in via sodium symport
   L-Asparagine [extracellular] + Sodium [extracellular] + 9.80322 prot_Q8K2P7 [cytoplasm] → L-Asparagine [cytoplasm] + Sodium [cytoplasm]
   Genes: Slc38a1
   MetaNetX MNXR96057

228. Amino Acid-Polyamine-Organocation (APC) TCDB:2.A.3.8.1
   L-Asparagine [cytoplasm] + Glycine [extracellular] + 18.3888 prot_Q3UG45 [cytoplasm] → L-Asparagine [extracellular] + Glycine [cytoplasm]
   Genes: Slc7a5
   MetaNetX MNXR105512

229. L-asparagine transport in via sodium symport
   L-Asparagine [extracellular] + Sodium [extracellular] + 6.49357 prot_Q9JMA9 [cytoplasm] → L-Asparagine [cytoplasm] + Sodium [cytoplasm]
   Genes: Slc6a14
   MetaNetX MNXR96057

230. Amino Acid-Polyamine-Organocation (APC) TCDB:2.A.3.8.1
   L-Asparagine [cytoplasm] + L-Glutamine [extracellular] + 1.9724 prot_Q3UG45 [cytoplasm] → L-Asparagine [extracellular] + L-Glutamine [cytoplasm]
   Genes: Slc7a5
   MetaNetX MNXR105535

231. L-asparagine transport in via sodium symport
   L-Asparagine [extracellular] + Sodium [extracellular] + 6.0411 prot_Q8CFE6 [cytoplasm] → L-Asparagine [cytoplasm] + Sodium [cytoplasm]
   Genes: Slc38a2
   MetaNetX MNXR96057

232. Amino Acid-Polyamine-Organocation (APC) TCDB:2.A.3.8.1
   L-Asparagine [cytoplasm] + 18.3888 prot_Q3UG45 [cytoplasm] + L-Serine [extracellular] → L-Asparagine [extracellular] + L-Serine [cytoplasm]
   Genes: Slc7a5
   MetaNetX MNXR105546

233. L-asparagine transport in via sodium symport
   L-Asparagine [extracellular] + Sodium [extracellular] + 0.00457942 prot_Q9CVZ0 [cytoplasm] → L-Asparagine [cytoplasm] + Sodium [cytoplasm]
   Genes: Slc38a4
   MetaNetX MNXR96057

234. Amino Acid-Polyamine-Organocation (APC) TCDB:2.A.3.8.1
   L-Asparagine [cytoplasm] + L-Methionine [extracellular] + 9.14773 prot_Q3UG45 [cytoplasm] → L-Asparagine [extracellular] + L-Methionine [cytoplasm]
   Genes: Slc7a5
   MetaNetX MNXR105556

235. L-asparagine transport in via sodium symport
   L-Asparagine [extracellular] + Sodium [extracellular] + 1.35092 prot_Q3TRY2 [cytoplasm] + 0.558237 prot_Q9ESG4 [cytoplasm] → L-Asparagine [cytoplasm] + Sodium [cytoplasm]
   Genes: Slc6a19 and Cltrn
   MetaNetX MNXR96057

236. Amino Acid-Polyamine-Organocation (APC) TCDB:2.A.3.8.1
   L-Asparagine [cytoplasm] + 18.3888 prot_Q3UG45 [cytoplasm] + L-Tryptophan [extracellular] → L-Asparagine [extracellular] + L-Tryptophan [cytoplasm]
   Genes: Slc7a5
   MetaNetX MNXR105566

237. L-asparagine transport in via sodium symport
   L-Asparagine [extracellular] + Sodium [extracellular] + 1.89995 prot_C7ECU2 [cytoplasm] + 1.27574 prot_Q3TRY2 [cytoplasm] → L-Asparagine [cytoplasm] + Sodium [cytoplasm]
   Genes: Slc6a19 and Ace2
   MetaNetX MNXR96057

238. Amino Acid-Polyamine-Organocation (APC) TCDB:2.A.3.8.1
   L-Asparagine [cytoplasm] + 13.2496 prot_Q3UG45 [cytoplasm] + L-Tyrosine [extracellular] → L-Asparagine [extracellular] + L-Tyrosine [cytoplasm]
   Genes: Slc7a5
   MetaNetX MNXR105576

239. Asparagine transport (Na, H coupled)
   L-Asparagine [extracellular] + Proton [cytoplasm] + 2 Sodium [extracellular] + 24.5851 prot_Q3U1J0 [cytoplasm] → L-Asparagine [cytoplasm] + Proton [extracellular] + 2 Sodium [cytoplasm]
   Genes: Slc38a5
   MetaNetX MNXR96068

240. Amino Acid-Polyamine-Organocation (APC) TCDB:2.A.3.8.1
   L-Asparagine [cytoplasm] + L-Cysteine [extracellular] + 18.3888 prot_Q3UG45 [cytoplasm] → L-Asparagine [extracellular] + L-Cysteine [cytoplasm]
   Genes: Slc7a5
   MetaNetX MNXR105583

241. Asparagine transport (Na, H coupled)
   L-Asparagine [extracellular] + Proton [cytoplasm] + 2 Sodium [extracellular] + 5.27578 prot_Q9DCP2 [cytoplasm] → L-Asparagine [cytoplasm] + Proton [extracellular] + 2 Sodium [cytoplasm]
   Genes: Slc38a3
   MetaNetX MNXR96068

242. Amino Acid-Polyamine-Organocation (APC) TCDB:2.A.3.8.1
   L-Asparagine [cytoplasm] + L-Leucine [extracellular] + 8.63402 prot_Q3UG45 [cytoplasm] → L-Asparagine [extracellular] + L-Leucine [cytoplasm]
   Genes: Slc7a5
   MetaNetX MNXR105589

243. Amino Acid-Polyamine-Organocation (APC) TCDB:2.A.3.8.1 (reversible)
   L-Asparagine [extracellular] + Glycine [cytoplasm] + 18.3888 prot_Q3UG45 [cytoplasm] → L-Asparagine [cytoplasm] + Glycine [extracellular]
   Genes: Slc7a5
   MetaNetX MNXR105512

244. Amino Acid-Polyamine-Organocation (APC) TCDB:2.A.3.8.1
   L-Asparagine [cytoplasm] + L-Proline [extracellular] + 1.22443 prot_Q3UG45 [cytoplasm] → L-Asparagine [extracellular] + L-Proline [cytoplasm]
   Genes: Slc7a5
   MetaNetX MNXR105592

245. Amino Acid-Polyamine-Organocation (APC) TCDB:2.A.3.8.1 (reversible)
   L-Asparagine [extracellular] + L-Glutamine [cytoplasm] + 1.9724 prot_Q3UG45 [cytoplasm] → L-Asparagine [cytoplasm] + L-Glutamine [extracellular]
   Genes: Slc7a5
   MetaNetX MNXR105535

246. Amino Acid-Polyamine-Organocation (APC) TCDB:2.A.3.8.1 (reversible)
   L-Asparagine [cytoplasm] + 18.3888 prot_Q3UG45 [cytoplasm] + L-Valine [extracellular] → L-Asparagine [extracellular] + L-Valine [cytoplasm]
   Genes: Slc7a5
   MetaNetX MNXR105597

247. Amino Acid-Polyamine-Organocation (APC) TCDB:2.A.3.8.1 (reversible)
   L-Asparagine [extracellular] + 18.3888 prot_Q3UG45 [cytoplasm] + L-Serine [cytoplasm] → L-Asparagine [cytoplasm] + L-Serine [extracellular]
   Genes: Slc7a5
   MetaNetX MNXR105546

248. Amino Acid-Polyamine-Organocation (APC) TCDB:2.A.3.8.1 (reversible)
   L-Asparagine [cytoplasm] + 18.3888 prot_Q3UG45 [cytoplasm] + L-Threonine [extracellular] → L-Asparagine [extracellular] + L-Threonine [cytoplasm]
   Genes: Slc7a5
   MetaNetX MNXR105598

249. Amino Acid-Polyamine-Organocation (APC) TCDB:2.A.3.8.1 (reversible)
   L-Asparagine [extracellular] + L-Methionine [cytoplasm] + 9.14773 prot_Q3UG45 [cytoplasm] → L-Asparagine [cytoplasm] + L-Methionine [extracellular]
   Genes: Slc7a5
   MetaNetX MNXR105556

250. Amino Acid-Polyamine-Organocation (APC) TCDB:2.A.3.8.1 (reversible)
   L-Asparagine [cytoplasm] + L-Homoserine [extracellular] + 18.3888 prot_Q3UG45 [cytoplasm] → L-Asparagine [extracellular] + L-Homoserine [cytoplasm]
   Genes: Slc7a5
   MetaNetX MNXR105599

251. Amino Acid-Polyamine-Organocation (APC) TCDB:2.A.3.8.1 (reversible)
   L-Asparagine [extracellular] + 18.3888 prot_Q3UG45 [cytoplasm] + L-Tryptophan [cytoplasm] → L-Asparagine [cytoplasm] + L-Tryptophan [extracellular]
   Genes: Slc7a5
   MetaNetX MNXR105566

252. Amino Acid-Polyamine-Organocation (APC) TCDB:2.A.3.8.1 (reversible)
   L-Asparagine [cytoplasm] + L-Isoleucine [extracellular] + 18.3888 prot_Q3UG45 [cytoplasm] → L-Asparagine [extracellular] + L-Isoleucine [cytoplasm]
   Genes: Slc7a5
   MetaNetX MNXR105600

253. Amino Acid-Polyamine-Organocation (APC) TCDB:2.A.3.8.1 (reversible)
   L-Asparagine [extracellular] + 13.2496 prot_Q3UG45 [cytoplasm] + L-Tyrosine [cytoplasm] → L-Asparagine [cytoplasm] + L-Tyrosine [extracellular]
   Genes: Slc7a5
   MetaNetX MNXR105576

254. Y+LAT2 Utilized transport
   L-Asparagine [cytoplasm] + Glycine [extracellular] + Sodium [extracellular] + 0.593327 prot_A0A1D5RMA4 [cytoplasm] → L-Asparagine [extracellular] + Glycine [cytoplasm] + Sodium [cytoplasm]
   Genes: Slc7a6
   MetaNetX MNXR105624

255. Amino Acid-Polyamine-Organocation (APC) TCDB:2.A.3.8.1 (reversible)
   L-Asparagine [extracellular] + L-Cysteine [cytoplasm] + 18.3888 prot_Q3UG45 [cytoplasm] → L-Asparagine [cytoplasm] + L-Cysteine [extracellular]
   Genes: Slc7a5
   MetaNetX MNXR105583

256. Y+LAT2 Utilized transport
   L-Asparagine [cytoplasm] + L-Methionine [extracellular] + Sodium [extracellular] + 0.390777 prot_A0A1D5RMA4 [cytoplasm] → L-Asparagine [extracellular] + L-Methionine [cytoplasm] + Sodium [cytoplasm]
   Genes: Slc7a6
   MetaNetX MNXR105669

257. Amino Acid-Polyamine-Organocation (APC) TCDB:2.A.3.8.1 (reversible)
   L-Asparagine [extracellular] + L-Leucine [cytoplasm] + 8.63402 prot_Q3UG45 [cytoplasm] → L-Asparagine [cytoplasm] + L-Leucine [extracellular]
   Genes: Slc7a5
   MetaNetX MNXR105589

258. Y+LAT2 Utilized transport
   L-Asparagine [cytoplasm] + Sodium [extracellular] + 0.555858 prot_A0A1D5RMA4 [cytoplasm] + L-Tryptophan [extracellular] → L-Asparagine [extracellular] + Sodium [cytoplasm] + L-Tryptophan [cytoplasm]
   Genes: Slc7a6
   MetaNetX MNXR105684

259. Amino Acid-Polyamine-Organocation (APC) TCDB:2.A.3.8.1 (reversible)
   L-Asparagine [extracellular] + L-Proline [cytoplasm] + 1.22443 prot_Q3UG45 [cytoplasm] → L-Asparagine [cytoplasm] + L-Proline [extracellular]
   Genes: Slc7a5
   MetaNetX MNXR105592

260. Y+LAT2 Utilized transport
   L-Asparagine [cytoplasm] + Sodium [extracellular] + L-Phenylalanine [extracellular] + 0.205266 prot_A0A1D5RMA4 [cytoplasm] → L-Asparagine [extracellular] + Sodium [cytoplasm] + L-Phenylalanine [cytoplasm]
   Genes: Slc7a6
   MetaNetX MNXR105699

261. Amino Acid-Polyamine-Organocation (APC) TCDB:2.A.3.8.1
   L-Asparagine [extracellular] + 18.3888 prot_Q3UG45 [cytoplasm] + L-Valine [cytoplasm] → L-Asparagine [cytoplasm] + L-Valine [extracellular]
   Genes: Slc7a5
   MetaNetX MNXR105597

262. Y+LAT2 Utilized transport
   L-Asparagine [cytoplasm] + Sodium [extracellular] + 0.249061 prot_A0A1D5RMA4 [cytoplasm] + L-Tyrosine [extracellular] → L-Asparagine [extracellular] + Sodium [cytoplasm] + L-Tyrosine [cytoplasm]
   Genes: Slc7a6
   MetaNetX MNXR105714

263. Amino Acid-Polyamine-Organocation (APC) TCDB:2.A.3.8.1
   L-Asparagine [extracellular] + 18.3888 prot_Q3UG45 [cytoplasm] + L-Threonine [cytoplasm] → L-Asparagine [cytoplasm] + L-Threonine [extracellular]
   Genes: Slc7a5
   MetaNetX MNXR105598

264. Y+LAT2 Utilized transport
   L-Asparagine [cytoplasm] + L-Leucine [extracellular] + Sodium [extracellular] + 0.477838 prot_A0A1D5RMA4 [cytoplasm] → L-Asparagine [extracellular] + L-Leucine [cytoplasm] + Sodium [cytoplasm]
   Genes: Slc7a6
   MetaNetX MNXR105739

265. Amino Acid-Polyamine-Organocation (APC) TCDB:2.A.3.8.1
   L-Asparagine [extracellular] + L-Homoserine [cytoplasm] + 18.3888 prot_Q3UG45 [cytoplasm] → L-Asparagine [cytoplasm] + L-Homoserine [extracellular]
   Genes: Slc7a5
   MetaNetX MNXR105599

266. Y+LAT2 Utilized transport
   L-Asparagine [cytoplasm] + Sodium [extracellular] + L-Proline [extracellular] + 0.286707 prot_A0A1D5RMA4 [cytoplasm] → L-Asparagine [extracellular] + Sodium [cytoplasm] + L-Proline [cytoplasm]
   Genes: Slc7a6
   MetaNetX MNXR105754

267. Amino Acid-Polyamine-Organocation (APC) TCDB:2.A.3.8.1
   L-Asparagine [extracellular] + L-Isoleucine [cytoplasm] + 18.3888 prot_Q3UG45 [cytoplasm] → L-Asparagine [cytoplasm] + L-Isoleucine [extracellular]
   Genes: Slc7a5
   MetaNetX MNXR105600

268. Y+LAT2 Utilized transport
   L-Asparagine [cytoplasm] + Sodium [extracellular] + 0.593327 prot_A0A1D5RMA4 [cytoplasm] + L-Valine [extracellular] → L-Asparagine [extracellular] + Sodium [cytoplasm] + L-Valine [cytoplasm]
   Genes: Slc7a6
   MetaNetX MNXR105780

269. Y+LAT2 Utilized transport
   L-Asparagine [extracellular] + Glycine [cytoplasm] + Sodium [extracellular] + 0.593327 prot_A0A1D5RMA4 [cytoplasm] → L-Asparagine [cytoplasm] + Glycine [extracellular] + Sodium [cytoplasm]
   Genes: Slc7a6
   MetaNetX MNXR105759

270. Y+LAT2 Utilized transport
   L-Asparagine [cytoplasm] + L-Homoserine [extracellular] + Sodium [extracellular] + 0.593327 prot_A0A1D5RMA4 [cytoplasm] → L-Asparagine [extracellular] + L-Homoserine [cytoplasm] + Sodium [cytoplasm]
   Genes: Slc7a6
   MetaNetX MNXR105805

271. Y+LAT2 Utilized transport
   L-Asparagine [extracellular] + L-Methionine [cytoplasm] + Sodium [extracellular] + 0.390777 prot_A0A1D5RMA4 [cytoplasm] → L-Asparagine [cytoplasm] + L-Methionine [extracellular] + Sodium [cytoplasm]
   Genes: Slc7a6
   MetaNetX MNXR105760

272. Y+LAT2 Utilized transport
   L-Asparagine [cytoplasm] + L-Isoleucine [extracellular] + Sodium [extracellular] + 0.593327 prot_A0A1D5RMA4 [cytoplasm] → L-Asparagine [extracellular] + L-Isoleucine [cytoplasm] + Sodium [cytoplasm]
   Genes: Slc7a6
   MetaNetX MNXR105820

273. Y+LAT2 Utilized transport
   L-Asparagine [extracellular] + Sodium [extracellular] + 0.555858 prot_A0A1D5RMA4 [cytoplasm] + L-Tryptophan [cytoplasm] → L-Asparagine [cytoplasm] + Sodium [cytoplasm] + L-Tryptophan [extracellular]
   Genes: Slc7a6
   MetaNetX MNXR105761

274. Amino Acid-Polyamine-Organocation (APC) TCDB:2.A.3.8.15
   L-Asparagine [cytoplasm] + L-Lysine [extracellular] + 1.05769 prot_F7AUJ6 [cytoplasm] → L-Asparagine [extracellular] + L-Lysine [cytoplasm]
   Genes: Slc7a9
   MetaNetX MNXR105914

275. Y+LAT2 Utilized transport
   L-Asparagine [extracellular] + Sodium [extracellular] + L-Phenylalanine [cytoplasm] + 0.205266 prot_A0A1D5RMA4 [cytoplasm] → L-Asparagine [cytoplasm] + Sodium [cytoplasm] + L-Phenylalanine [extracellular]
   Genes: Slc7a6
   MetaNetX MNXR105762

276. Amino Acid-Polyamine-Organocation (APC) TCDB:2.A.3.8.15
   L-Asparagine [cytoplasm] + Ornithine [extracellular] + 0.635156 prot_F7AUJ6 [cytoplasm] → L-Asparagine [extracellular] + Ornithine [cytoplasm]
   Genes: Slc7a9
   MetaNetX MNXR105944

277. Y+LAT2 Utilized transport
   L-Asparagine [extracellular] + Sodium [extracellular] + 0.249061 prot_A0A1D5RMA4 [cytoplasm] + L-Tyrosine [cytoplasm] → L-Asparagine [cytoplasm] + Sodium [cytoplasm] + L-Tyrosine [extracellular]
   Genes: Slc7a6
   MetaNetX MNXR105763

278. Amino Acid-Polyamine-Organocation (APC) TCDB:2.A.3.8.15
   L-Asparagine [cytoplasm] + L-Histidine [extracellular] + 3.04599 prot_F7AUJ6 [cytoplasm] → L-Asparagine [extracellular] + L-Histidine [cytoplasm]
   Genes: Slc7a9
   MetaNetX MNXR105960

279. Y+LAT2 Utilized transport
   L-Asparagine [extracellular] + L-Leucine [cytoplasm] + Sodium [extracellular] + 0.477838 prot_A0A1D5RMA4 [cytoplasm] → L-Asparagine [cytoplasm] + L-Leucine [extracellular] + Sodium [cytoplasm]
   Genes: Slc7a6
   MetaNetX MNXR105764

280. Amino Acid-Polyamine-Organocation (APC) TCDB:2.A.3.8.15
   L-Asparagine [cytoplasm] + L-Citrulline [extracellular] + 0.106384 prot_F7AUJ6 [cytoplasm] → L-Asparagine [extracellular] + L-Citrulline [cytoplasm]
   Genes: Slc7a9
   MetaNetX MNXR105976

281. Y+LAT2 Utilized transport
   L-Asparagine [extracellular] + Sodium [extracellular] + L-Proline [cytoplasm] + 0.286707 prot_A0A1D5RMA4 [cytoplasm] → L-Asparagine [cytoplasm] + Sodium [cytoplasm] + L-Proline [extracellular]
   Genes: Slc7a6
   MetaNetX MNXR105765

282. Major Facilitator(MFS) TCDB:2.A.1.44.1 (reversible)
   L-Asparagine [cytoplasm] + 5.8732 prot_Q8BSM7 [cytoplasm] → L-Asparagine [extracellular]
   Genes: Slc43a1
   MetaNetX MNXR96069

283. Y+LAT2 Utilized transport
   L-Asparagine [extracellular] + Sodium [extracellular] + 0.593327 prot_A0A1D5RMA4 [cytoplasm] + L-Valine [cytoplasm] → L-Asparagine [cytoplasm] + Sodium [cytoplasm] + L-Valine [extracellular]
   Genes: Slc7a6
   MetaNetX MNXR105766

284. Transport of L-Valine into the intestinal cells by ATB0 transporter
   Chloride [extracellular] + 2 Sodium [extracellular] + 8.20304 prot_Q9JMA9 [cytoplasm] + L-Valine [extracellular] → Chloride [cytoplasm] + 2 Sodium [cytoplasm] + L-Valine [cytoplasm]
   Genes: Slc6a14
   MetaNetX MNXR105182

285. GABA Transport by Bgt (reversible)
   4-Aminobutanoate [cytoplasm] + Chloride [cytoplasm] + Sodium [cytoplasm] + 3.96141 prot_P31651 [cytoplasm] → 4-Aminobutanoate [extracellular] + Chloride [extracellular] + Sodium [extracellular]
   Genes: Slc6a12

286. 4 aminobutyrate reversible transport in via proton symport
   4-Aminobutanoate [extracellular] + Proton [extracellular] + 22.24 prot_Q8K4D3 [cytoplasm] → 4-Aminobutanoate [cytoplasm] + Proton [cytoplasm]
   Genes: Slc36a1
   Rhea 28915, 28916; MetaNetX MNXR94994

287. 4 aminobutyrate reversible transport in via proton symport (reversible)
   4-Aminobutanoate [cytoplasm] + Proton [cytoplasm] + 22.24 prot_Q8K4D3 [cytoplasm] → 4-Aminobutanoate [extracellular] + Proton [extracellular]
   Genes: Slc36a1
   Rhea 28915, 28916; MetaNetX MNXR94994

288. ABUTt4 LPAREN 2 RPAREN r
   4-Aminobutanoate [extracellular] + 2 Sodium [extracellular] + 23.9313 prot_P31648 [cytoplasm] → 4-Aminobutanoate [cytoplasm] + 2 Sodium [cytoplasm]
   Genes: Slc6a1
   MetaNetX MNXR95192

289. ABUTt4 LPAREN 2 RPAREN r (reversible)
   4-Aminobutanoate [cytoplasm] + 2 Sodium [cytoplasm] + 23.9313 prot_P31648 [cytoplasm] → 4-Aminobutanoate [extracellular] + 2 Sodium [extracellular]
   Genes: Slc6a1
   MetaNetX MNXR95192

290. ABUTt4 LPAREN 2 RPAREN r
   4-Aminobutanoate [extracellular] + 2 Sodium [extracellular] + 40.6051 prot_P31650 [cytoplasm] → 4-Aminobutanoate [cytoplasm] + 2 Sodium [cytoplasm]
   Genes: Slc6a11
   MetaNetX MNXR95192

291. ABUTt4 LPAREN 2 RPAREN r (reversible)
   4-Aminobutanoate [cytoplasm] + 2 Sodium [cytoplasm] + 40.6051 prot_P31650 [cytoplasm] → 4-Aminobutanoate [extracellular] + 2 Sodium [extracellular]
   Genes: Slc6a11
   MetaNetX MNXR95192

292. ABUTt4 LPAREN 2 RPAREN r
   4-Aminobutanoate [extracellular] + 2 Sodium [extracellular] + 6.79615 prot_P31649 [cytoplasm] → 4-Aminobutanoate [cytoplasm] + 2 Sodium [cytoplasm]
   Genes: Slc6a13
   MetaNetX MNXR95192

293. ABUTt4 LPAREN 2 RPAREN r (reversible)
   4-Aminobutanoate [cytoplasm] + 2 Sodium [cytoplasm] + 6.79615 prot_P31649 [cytoplasm] → 4-Aminobutanoate [extracellular] + 2 Sodium [extracellular]
   Genes: Slc6a13
   MetaNetX MNXR95192

294. ABUTt4 LPAREN 2 RPAREN r
   4-Aminobutanoate [extracellular] + 2 Sodium [extracellular] + 3.96141 prot_P31651 [cytoplasm] → 4-Aminobutanoate [cytoplasm] + 2 Sodium [cytoplasm]
   Genes: Slc6a12
   MetaNetX MNXR95192

295. ABUTt4 LPAREN 2 RPAREN r (reversible)
   4-Aminobutanoate [cytoplasm] + 2 Sodium [cytoplasm] + 3.96141 prot_P31651 [cytoplasm] → 4-Aminobutanoate [extracellular] + 2 Sodium [extracellular]
   Genes: Slc6a12
   MetaNetX MNXR95192

296. GABA Transport by Bgt
   4-Aminobutanoate [extracellular] + Chloride [extracellular] + Sodium [extracellular] + 3.96141 prot_P31651 [cytoplasm] → 4-Aminobutanoate [cytoplasm] + Chloride [cytoplasm] + Sodium [cytoplasm]
   Genes: Slc6a12

297. GABA Secretion via Secretory Vesicle (ATP Driven)
   4-Aminobutanoate [cytoplasm] + Adenosine Triphosphate [cytoplasm] + Water [cytoplasm] + 1.61748 prot_O35633 [cytoplasm] → 4-Aminobutanoate [extracellular] + Adenosine Diphosphate [cytoplasm] + Proton [cytoplasm] + Orthophosphate [cytoplasm]
   Genes: Slc32a1

298. HMR 9604
   4-Aminobutanoate [extracellular] + 2 Chloride [extracellular] + 3 Sodium [extracellular] + 3.96141 prot_P31651 [cytoplasm] → 4-Aminobutanoate [cytoplasm] + 2 Chloride [cytoplasm] + 3 Sodium [cytoplasm]
   Genes: Slc6a12

299. GLYt7 LPAREN 211 RPAREN r (reversible)
   Chloride [cytoplasm] + Glycine [cytoplasm] + 2 Sodium [cytoplasm] + 0.184514 prot_E9Q036 [cytoplasm] → Chloride [extracellular] + Glycine [extracellular] + 2 Sodium [extracellular]
   Genes: Slc6a9
   MetaNetX MNXR100369

Subsystem: Transport, extracellular